De Novo Triacylglycerol Biosynthesis TG(18:2(9Z,12Z)/18:0/20:5(5Z,8Z,11Z,14Z,17Z)) (PW158335)

Organism: Bos taurus
Category: Metabolic
Propagated by homology from PW025040

Description:
A triglyceride (TG, triacylglycerol, TAG, or triacylglyceride) is an ester derived from glycerol and three fatty acids. Triglycerides are the main constituents of body fat in humans and other animals, as well as vegetable fat. They are also present in the blood to enable the bidirectional transference of adipose fat and blood glucose from the liver, and are a major component of human skin oils. (Wikipedia) De novo biosynthesis of triglycerides is also known as the phosphatidic acid pathway, and it is mainly associated with the liver and adipose tissue. All membrane-localized enzymes are coloured dark green in the image. First, dihydroxyacetone phosphate (or glycerone phosphate) from glycolysis is used by the cytosolic enzyme glycerol-3-phosphate dehydrogenase [NAD(+)] to synthesize sn-glycerol 3-phosphate. Second, the mitochondrial outer membrane enzyme glycerol-3-phosphate acyltransferase esterifies an acyl-group to the sn-1 position of sn-glycerol 3-phosphate to form 1-acyl-sn-glycerol 3-phosphate (lysophosphatidic acid or LPA). The next three steps are localized to the endoplasmic reticulum membrane. The enzyme 1-acyl-sn-glycerol-3-phosphate acyltransferase converts LPA into phosphatidic acid (1,2-diacyl-sn-glycerol 3-phosphate) by esterifying an acyl-group to the sn-2 position of the glycerol backbone. Next, magnesium-dependent phosphatidate phosphatase catalyzes the conversion of phosphatidic acid into diacylglycerol. Last, the enzyme diacylglycerol O-acyltransferase synthesizes triacylglycerol from diacylglycerol and a fatty acyl-CoA.

Reactions among these elements:
1. Dihydroxyacetone phosphate + NADH => Glycerol 3-phosphate + NAD; enzyme: Glycerol-3-phosphate dehydrogenase [NAD(+)], cytoplasmic (GPD1)
2. Linoleoyl-CoA + Glycerol 3-phosphate => Coenzyme A + LysoPA(18:2(9Z,12Z)/0:0); enzyme: Glycerol-3-phosphate acyltransferase (GNPAT), glycerol-3-phosphate acyltransferase
3. LysoPA(18:2(9Z,12Z)/0:0) + Stearoyl-CoA => Coenzyme A + PA(18:2(9Z,12Z)/18:0); enzyme: 1-Acyl-sn-glycerol-3-phosphate acyltransferase
4. PA(18:2(9Z,12Z)/18:0) + Water => DG(18:2(9Z,12Z)/18:0/0:0) + Phosphate; enzyme: Phosphatidate phosphatase
5. DG(18:2(9Z,12Z)/18:0/0:0) + Eicosapentaenoyl-CoA => TG(18:2(9Z,12Z)/18:0/20:5(5Z,8Z,11Z,14Z,17Z)) + Coenzyme A; enzyme: Diacylglycerol O-acyltransferase

Proteins:
Glycerol-3-phosphate dehydrogenase [NAD(+)], cytoplasmic (GPD1, Q5EA88); Glycerol-3-phosphate dehydrogenase [NAD(+)], cytoplasmic (GPD1, Q2HJE6); Glycerol-3-phosphate acyltransferase; 1-acyl-sn-glycerol-3-phosphate acyltransferase

Genes in the diagram:
GPAM, AGPAT1, LPIN1, DGAT1

Metabolites:
Coenzyme A; DG(18:2(9Z,12Z)/18:0/0:0); Dihydroxyacetone phosphate; Eicosapentaenoyl-CoA; Glycerol 3-phosphate; Hydrogen Ion; Linoleoyl-CoA; LysoPA(18:2(9Z,12Z)/0:0); NAD; NADH; PA(18:2(9Z,12Z)/18:0); Phosphate; Stearoyl-CoA; TG(18:2(9Z,12Z)/18:0/20:5(5Z,8Z,11Z,14Z,17Z)); Water